Pathway: ABC transporters - Salmonella enterica subsp. enterica serovar Choleraesuis
KEGG pathway sec02010
Organism: Salmonella enterica subsp. enterica serovar Choleraesuis (Prokaryotes > Bacteria > Enterobacteria > Salmonella)
Genes are placed on KEGG's reference pathway by orthology. The organism may not use every step.
Class: Environmental Information Processing > Membrane transport

Interactions and regulation (reference wiring, genes placed by orthology):
Key: -> activation, -| inhibition, => induced expression, =| repressed expression, --- binding, -+- dissociation, ..> indirect effect, -/- lost interaction, ... state change.
Sulfate/Thiosulfate is linked to the complex of cysA + cysW + cysU + cysP (relation type not given)
Orthophosphate is linked to the complex of pstB + pstA + pstC + pstS (relation type not given)
L-Lysine/L-Arginine/L-Ornithine is linked to the complex of argT + hisQ + hisM + hisP (relation type not given)
L-Glutamine is linked to the complex of glnQ + glnP + glnH (relation type not given)
L-Histidine is linked to the complex of hisP + hisQ + hisM + hisJ (relation type not given)
L-Arginine is linked to the complex of artP + artQ + artM + artI + artJ (relation type not given)
L-Glutamate/L-Aspartate is linked to the complex of gltL + gltJ + gltK + gltI (relation type not given)
Spermidine/Putrescine is linked to the complex of potA + potB + potC + potD (relation type not given)
Thiamine is linked to the complex of yabJ + yabK (relation type not given)
Molybdate is linked to the complex of modF + modC + modB + modA/mbp (relation type not given)
L-Cystine is linked to the complex of yecC + yecS + fliY (relation type not given)
Lipoprotein is linked to the complex of ycfV + ycfU/ycfW (relation type not given)
Putrescine is linked to the complex of potI + potG + potF + potH (relation type not given)
2-Aminoethylphosphonate is linked to the complex of phnV + phnT + phnS + phnU (relation type not given)
Lipopolysaccharide is linked to the complex of yhbG + yjgQ + yjgP (relation type not given)
Heme is linked to the complex of ccmA + ccmB + ccmC (relation type not given)
Maltose/Maltodextrin is linked to the complex of malK + malG + malF + malE (relation type not given)
Betaine/Choline/L-Proline is linked to the complex of proV + proW + proX (relation type not given)
Betaine/Choline/L-Proline is linked to the complex of opbA/yehX + opcB/yehW/yehY + opcC/yehZ (relation type not given)
Galactose oligosaccharide/Cyclomaltodextrin/Maltodextrin is linked to malK (relation type not given)
L-Valine/L-Leucine/L-Isoleucine is linked to the complex of livF + livG + livM + livH + livJ (relation type not given)
Mannitol/D-Sorbitol is linked to malK (relation type not given)
D-Methionine is linked to the complex of abc/sfbB + yaeE/sfbC + yaeC/sfbA (relation type not given)
Oligopeptide is linked to the complex of oppF + oppD + oppC + oppB + mppA/oppA (relation type not given)
Dipeptide/Heme/5-Aminolevulinate is linked to the complex of dppF + dppD + dppC + dppB + dppA (relation type not given)
alpha,alpha-Trehalose/Maltose is linked to malK (relation type not given)
Glutathione is linked to the complex of yliA + yliD + yliC + yliB (relation type not given)
Phospholipid is linked to the complex of yrbF + yrbE + yrbC + yrbD + yrbB (relation type not given)
Vitamin B12 is linked to the complex of btuD + btuC + btuF (relation type not given)
Coelichelin/Fe-enterobactin is linked to the complex of fepB + fepD + fepC + fepG (relation type not given)
Fe(III)hydroxamate is linked to the complex of fhuD + fhuB + fhuC (relation type not given)
Zinc cation is linked to the complex of znuC + zunB + znuA (relation type not given)
Fe2+/Manganese is linked to the complex of sitB + sitD + sitC + sitA (relation type not given)
Methyl beta-D-galactoside is linked to the complex of mglC + mglB (relation type not given)
AI-2/D-Ribose/D-Xylose is linked to the complex of rbsA + SCH_3796 [rbsC] + rbsB (relation type not given)
Cobalt ion is linked to the complex of cboQ + cbiM + cbiO + cbiN (relation type not given)
Nickel is linked to the complex of cboQ + cbiM + cbiO (relation type not given)
AI-2 is linked to the complex of ydeZ + ydeY + yneA (relation type not given)
Biotin is linked to the complex of SCH_3015 [ecfT] + cbiO + cysA (relation type not given)
sn-Glycerol 3-phosphate is linked to the complex of ugpC + ugpE + ugpA + ugpB (relation type not given)

Genes:
livG (SCH_3490): branched-chain amino acid transport system ATP-binding protein [K01995]
livF (SCH_3489): branched-chain amino acid transport system ATP-binding protein [K01996]
livH (SCH_3492): branched-chain amino acid transport system permease protein [K01997]
livM (SCH_3491): branched-chain amino acid transport system permease protein [K01998]
livJ (SCH_3496): branched-chain amino acid transport system substrate-binding protein [K01999]
proV (SCH_2743): ABC superfamily (atp_bind), glycine/betaine/proline transport protein [K02000; EC 7.6.2.9]
proW (SCH_2744): glycine betaine/proline transport system permease protein [K02001]
proX (SCH_2745): glycine betaine/proline transport system substrate-binding protein [K02002]
cbiO (SCH_2028): cobalt/nickel transport system ATP-binding protein [K02006]
cbiM (SCH_2031): cobalt/nickel transport system permease protein [K02007]
cboQ (SCH_2029): cobalt/nickel transport system permease protein [K02008]
cbiN (SCH_2030): cobalt/nickel transport protein [K02009]
modC (SCH_0781): ABC superfamily (atp_bind), molybdate transporter [K02017; EC 7.3.2.5]
modB (SCH_0780): molybdate transport system permease protein [K02018]
modA (SCH_0779): molybdate transport system substrate-binding protein [K02020]
mbp (SCH_3082): molybdate transport system substrate-binding protein [K02020]
pstB (SCH_3768): ABC superfamily (atp_bind), high-affinity phosphate transporter [K02036; EC 7.3.2.1]
pstC (SCH_3770): phosphate transport system permease protein [K02037]
pstA (SCH_3769): phosphate transport system permease protein [K02038]
pstS (SCH_3771): phosphate transport system substrate-binding protein [K02040]
cysA (SCH_2440): ABC superfamily (atp_bind), sulfate permease A protein; chromate resistance [K02045; EC 7.3.2.3]
cysU (SCH_2442): sulfate/thiosulfate transport system permease protein [K02046]
cysW (SCH_2441): sulfate/thiosulfate transport system permease protein [K02047]
cysP (SCH_2443): sulfate/thiosulfate transport system substrate-binding protein [K02048]
yabJ (SCH_0100): putative ABC-transport protein [K02062; EC 7.6.2.15]
yabK (SCH_0101): thiamine transport system permease protein [K02063]
yrbF (SCH_3251): phospholipid/cholesterol/gamma-HCH transport system ATP-binding protein [K02065]
yrbE (SCH_3250): phospholipid/cholesterol/gamma-HCH transport system permease protein [K02066]
yrbD (SCH_3249): phospholipid/cholesterol/gamma-HCH transport system substrate-binding protein [K02067]
abc (SCH_0246): D-methionine transport system ATP-binding protein [K02071]
sfbB (SCH_0552): D-methionine transport system ATP-binding protein [K02071]
yaeE (SCH_0245): D-methionine transport system permease protein [K02072]
sfbC (SCH_0553): D-methionine transport system permease protein [K02072]
yaeC (SCH_0244): D-methionine transport system substrate-binding protein [K02073]
sfbA (SCH_0551): D-methionine transport system substrate-binding protein [K02073]
ccmA (SCH_2259): ABC superfamily (atp_bind), heme exporter protein, cytochrome c-type biogenesis protein [K02193; EC 7.6.2.5]
ccmA (SCH_3737): ABC superfamily (atp_bind), heme exporter protein, cytochrome c-type biogenesis protein [K02193; EC 7.6.2.5]
ccmB (SCH_2258): heme exporter protein B [K02194]
ccmC (SCH_2257): heme exporter protein C [K02195]
ccmD (SCH_2256): heme exporter protein D [K02196]
fliY (SCH_1958): L-cystine transport system substrate-binding protein [K02424]
ybjZ (SCH_0897): macrolide transport system ATP-binding/permease protein [K05685; EC 7.6.2.-]
modF (SCH_0776): molybdate transport system ATP-binding protein [K05776]
ugpB (SCH_3486): sn-glycerol 3-phosphate transport system substrate-binding protein [K05813]
ugpA (SCH_3485): sn-glycerol 3-phosphate transport system permease protein [K05814]
ugpE (SCH_3484): sn-glycerol 3-phosphate transport system permease protein [K05815]
ugpC (SCH_3483): ABC superfamily (atp_bind), sn-glycerol 3-phosphate transport protein [K05816; EC 7.6.2.10]
opcC (SCH_1510): osmoprotectant transport system substrate-binding protein [K05845]
yehZ (SCH_2181): osmoprotectant transport system substrate-binding protein [K05845]
opcB (SCH_1509): osmoprotectant transport system permease protein [K05846]
yehW (SCH_1511): osmoprotectant transport system permease protein [K05846]
yehW (SCH_2178): osmoprotectant transport system permease protein [K05846]
yehY (SCH_2180): osmoprotectant transport system permease protein [K05846]
opbA (SCH_1508): ABC-type proline/glycine betaine transport systems, ATPase component [K05847; EC 7.6.2.9]
yehX (SCH_2179): putative ABC-type proline/glycine betaine transport system, ATPase component [K05847; EC 7.6.2.9]
btuC (SCH_1359): vitamin B12 transport system permease protein [K06073]
btuD (SCH_1361): ABC superfamily (binding protein), vitamin B12 transport protein [K06074; EC 7.6.2.8]
yojI (SCH_2267): multidrug/microcin transport system ATP-binding/permease protein [K06159]
rbsD (SCH_3794): D-ribose high-affinity transport system; membrane-associated protein [K06726; EC 5.4.99.62]
btuF (SCH_0206): vitamin B12 transport system substrate-binding protein [K06858]
yhbG (SCH_3257): putative ABC superfamily (atp_bind) transport protein [K06861; EC 7.5.2.5]
yjgP (SCH_4335): lipopolysaccharide export system permease protein [K07091]
yrbB (SCH_3247): phospholipid transport system transporter-binding protein [K07122]
yrbC (SCH_3248): phospholipid transport system substrate-binding protein [K07323]
ycfU (SCH_1167): lipoprotein-releasing system permease protein [K09808]
ycfW (SCH_1169): lipoprotein-releasing system permease protein [K09808]
ycfV (SCH_1168): lipoprotein-releasing system ATP-binding protein [K09810; EC 7.6.2.-]
ftsX (SCH_3498): cell division transport system permease protein [K09811]
ftsE (SCH_3499): cell division transport system ATP-binding protein [K09812]
znuA (SCH_1899): zinc transport system substrate-binding protein [K09815]
zunB (SCH_1901): zinc transport system permease protein [K09816]
znuC (SCH_1900): ABC superfamily (atp_bind) high affinity Zn transport protein [K09817; EC 7.2.2.20]
artJ (SCH_0879): arginine transport system substrate-binding protein [K09996]
artJ (SCH_4230): arginine transport system substrate-binding protein [K09996]
artI (SCH_0882): arginine transport system substrate-binding protein [K09997]
artM (SCH_0880): arginine transport system permease protein [K09998]
artQ (SCH_0881): arginine transport system permease protein [K09999]
artP (SCH_0883): ABC superfamily (atp&memb), arginine transport system [K10000; EC 7.4.2.1]
gltI (SCH_0693): glutamate/aspartate transport system substrate-binding protein [K10001]
gltK (SCH_0691): glutamate/aspartate transport system permease protein [K10002]
gltJ (SCH_0692): glutamate/aspartate transport system permease protein [K10003]
gltL (SCH_0690): ABC superfamily (atp_bind), glutamate/aspartate transporter [K10004; EC 7.4.2.1]
yecS (SCH_1956): L-cystine transport system permease protein [K10009]
yecC (SCH_1955): putative ABC-type polar amino acid transport system, ATPase component [K10010; EC 7.4.2.1]
argT (SCH_2356): lysine/arginine/ornithine transport system substrate-binding protein [K10013]
hisJ (SCH_2355): histidine transport system substrate-binding protein [K10014]
hisM (SCH_2353): histidine transport system permease protein [K10015]
hisQ (SCH_2354): histidine transport system permease protein [K10016]
hisP (SCH_2352): ABC superfamily (atp_bind), histidine and lysine/arginine/ornithine transport protein [K10017; EC 7.4.2.1]
glnH (SCH_0825): glutamine transport system substrate-binding protein [K10036]
glnP (SCH_0824): glutamine transport system permease protein [K10037]
glnQ (SCH_0823): ABC superfamily (atp_bind), glutamine high-affinity transporter [K10038; EC 7.4.2.1]
malE (SCH_4108): maltose/maltodextrin transport system substrate-binding protein [K10108]
malF (SCH_4107): maltose/maltodextrin transport system permease protein [K10109]
malG (SCH_4106): maltose/maltodextrin transport system permease protein [K10110]
malK (SCH_4109): multiple sugar transport system ATP-binding protein [K10111; EC 7.5.2.-]
rbsB (SCH_3797): ribose transport system substrate-binding protein [K10439]
SCH_3796: ribose transport system permease protein [K10440]
rbsA (SCH_3795): ABC superfamily (atp_bind), D-ribose high-affinity transport protein [K10441; EC 7.5.2.7]
mglB (SCH_2206): methyl-galactoside transport system substrate-binding protein [K10540]
mglC (SCH_2205): methyl-galactoside transport system permease protein [K10541]
yneA (SCH_3966): AI-2 transport system substrate-binding protein [K10555]
ydeY (SCH_3964): AI-2 transport system permease protein [K10556]
ydeZ (SCH_3965): AI-2 transport system permease protein [K10557]
oppF (SCH_1738): oligopeptide transport system ATP-binding protein [K10823]
fhuC (SCH_0192): ABC superfamily (atp_bind), hydroxymate-dependent iron transport [K10829; EC 7.2.2.16]
potD (SCH_1172): spermidine/putrescine transport system substrate-binding protein [K11069]
potC (SCH_1173): spermidine/putrescine transport system permease protein [K11070]
potB (SCH_1176): spermidine/putrescine transport system permease protein [K11071]
potA (SCH_1177): ABC superfamily (atp_bind), spermidine/putrescine transporter [K11072; EC 7.6.2.11]
potF (SCH_0870): putrescine transport system substrate-binding protein [K11073]
potI (SCH_0873): putrescine transport system permease protein [K11074]
potH (SCH_0872): putrescine transport system permease protein [K11075]
potG (SCH_0871): ABC superfamily (atp_bind), putrescine transporter [K11076; EC 7.6.2.16]
phnS (SCH_0470): 2-aminoethylphosphonate transport system substrate-binding protein [K11081]
phnV (SCH_0467): 2-aminoethylphosphonate transport system permease protein [K11082]
phnU (SCH_0468): 2-aminoethylphosphonate transport system permease protein [K11083]
phnT (SCH_0469): 2-aminoethylphosphonate transport system ATP-binding protein [K11084]
msbA (SCH_0941): ABC superfamily (atp&membrane) transport protein; multicopy repressor of htrB [K11085; EC 7.5.2.6]
sitA (SCH_2794): manganese/iron transport system substrate-binding protein [K11604]
sitC (SCH_2796): manganese/iron transport system permease protein [K11605]
sitD (SCH_2797): manganese/iron transport system permease protein [K11606]
sitB (SCH_2795): manganese/iron transport system ATP-binding protein [K11607]
yjgQ (SCH_4336): lipopolysaccharide export system permease protein [K11720]
dppA (SCH_3561): dipeptide transport system substrate-binding protein [K12368]
dppB (SCH_3560): dipeptide transport system permease protein [K12369]
dppC (SCH_3559): dipeptide transport system permease protein [K12370]
dppD (SCH_3558): dipeptide transport system ATP-binding protein [K12371]
dppF (SCH_3557): dipeptide transport system ATP-binding protein [K12372]
rtxI (SCH_2694): ATP-binding cassette, subfamily C, bacterial LapB [K12541]
SCH_4141: ATP-binding cassette, subfamily C, bacterial LapB [K12541]
yliB (SCH_0844): glutathione transport system substrate-binding protein [K13889]
yliC (SCH_0845): glutathione transport system permease protein [K13890]
yliD (SCH_0846): glutathione transport system permease protein [K13891]
yliA (SCH_0843): glutathione transport system ATP-binding protein [K13892]
yejA (SCH_2232): microcin C transport system substrate-binding protein [K13893]
yejB (SCH_2233): microcin C transport system permease protein [K13894]
yejE (SCH_2234): microcin C transport system permease protein [K13895]
yejF (SCH_2235): microcin C transport system ATP-binding protein [K13896]
mppA (SCH_1243): oligopeptide transport system substrate-binding protein [K15580]
mppA (SCH_1672): oligopeptide transport system substrate-binding protein [K15580]
oppA (SCH_1742): oligopeptide transport system substrate-binding protein [K15580]
oppB (SCH_1741): oligopeptide transport system permease protein [K15581]
oppC (SCH_1740): oligopeptide transport system permease protein [K15582]
oppD (SCH_1739): oligopeptide transport system ATP-binding protein [K15583]
cydC (SCH_0910): ATP-binding cassette, subfamily C, bacterial CydC [K16012]
cydD (SCH_0911): ATP-binding cassette, subfamily C, bacterial CydD [K16013]
SCH_3015: energy-coupling factor transport system permease protein [K16785]
cbiO (SCH_3016): energy-coupling factor transport system ATP-binding protein [K16786; EC 7.-.-.-]
cysA (SCH_3017): energy-coupling factor transport system ATP-binding protein [K16787; EC 7.-.-.-]
mdlA (SCH_0502): ATP-binding cassette, subfamily B, multidrug efflux pump [K18889]
mdlB (SCH_0503): ATP-binding cassette, subfamily B, multidrug efflux pump [K18890]
iroC (SCH_2705): ATP-binding cassette, subfamily B, salmochelin/enterobactin exporter [K18895]
sapA (SCH_1685): cationic peptide transport system substrate-binding protein [K19226]
sapB (SCH_1686): cationic peptide transport system permease protein [K19227]
sapC (SCH_1687): cationic peptide transport system permease protein [K19228]
sapD (SCH_1688): cationic peptide transport system ATP-binding protein [K19229]
sapF (SCH_1689): cationic peptide transport system ATP-binding protein [K19230]
sbp (SCH_3954): sulfate/thiosulfate transport system substrate-binding protein [K23163]
fepB (SCH_0625): ferric enterobactin transport system substrate-binding protein [K23185]
fepD (SCH_0623): iron-siderophore transport system permease protein [K23186]
fepG (SCH_0622): iron-siderophore transport system permease protein [K23187]
fepC (SCH_0621): ABC s+uperfamily (atp_bind), enterobactin transporter [K23188; EC 7.2.2.17, 7.2.2.-]
fhuD (SCH_0193): ferric hydroxamate transport system substrate-binding protein [K23227]
fhuB (SCH_0194): ferric hydroxamate transport system permease protein [K23228]
